Pathway: Fatty acid metabolism - Staphylococcus delphini
KEGG pathway sdp01212
Organism: Staphylococcus delphini (Prokaryotes > Bacteria > Bacilli > Staphylococcus)
Projected from a reference pathway through KEGG orthologs, so not all of it need apply to this organism.
Class: Pathway map

Fatty acid biosynthesis, elongation (module M00083, complete in this genome)
(1) Acetyl-[acyl-carrier protein] + Malonyl-[acyl-carrier protein] => Acetoacetyl-[acp]. Acetyl-[acyl-carrier protein] + Malonyl-[acyl-carrier protein] <=> Acetoacetyl-[acp] + CO2 + Acyl-carrier protein (R04355, EC 2.3.1.179). Catalysed by 3-oxoacyl-[acyl-carrier-protein] synthase II: fabF (NCTC12225_02084).
(2) Acetoacetyl-[acp] => (3R)-3-Hydroxybutanoyl-[acyl-carrier protein]. (3R)-3-Hydroxybutanoyl-[acyl-carrier protein] + NADP+ <=> Acetoacetyl-[acp] + NADPH + H+ (R04533, EC 1.1.1.100). Catalysed by 3-oxoacyl-[acyl-carrier protein] reductase: fabG_1 (NCTC12225_01725), fabG_2 (NCTC12225_01801).
(3) (3R)-3-Hydroxybutanoyl-[acyl-carrier protein] => But-2-enoyl-[acyl-carrier protein]. (3R)-3-Hydroxybutanoyl-[acyl-carrier protein] <=> But-2-enoyl-[acyl-carrier protein] + H2O (R04428, EC 4.2.1.59). Catalysed by 3-hydroxyacyl-[acyl-carrier-protein] dehydratase: fabZ (NCTC12225_00796).
(4) But-2-enoyl-[acyl-carrier protein] => Butyryl-[acp]. Butyryl-[acp] + NAD+ <=> But-2-enoyl-[acyl-carrier protein] + NADH + H+ (R04429, EC 1.3.1.9). Catalysed by enoyl-[acyl-carrier protein] reductase I: fabI (NCTC12225_02061). Alternatively: Butyryl-[acp] + NADP+ <=> But-2-enoyl-[acyl-carrier protein] + NADPH + H+ (R04430, EC 1.3.1.10). Catalysed by enoyl-[acyl-carrier protein] reductase I: fabI.
(5) Butyryl-[acp] + Malonyl-[acyl-carrier protein] => 3-Oxohexanoyl-[acp]. Butyryl-[acp] + Malonyl-[acyl-carrier protein] <=> 3-Oxohexanoyl-[acp] + CO2 + Acyl-carrier protein (R04952, EC 2.3.1.179). Catalysed by 3-oxoacyl-[acyl-carrier-protein] synthase II: fabF.
(6) 3-Oxohexanoyl-[acp] => (3R)-3-Hydroxyhexanoyl-[acyl-carrier protein]. (3R)-3-Hydroxyhexanoyl-[acyl-carrier protein] + NADP+ <=> 3-Oxohexanoyl-[acp] + NADPH + H+ (R04953, EC 1.1.1.100). Catalysed by 3-oxoacyl-[acyl-carrier protein] reductase: fabG_1, fabG_2.
(7) (3R)-3-Hydroxyhexanoyl-[acyl-carrier protein] => trans-Hex-2-enoyl-[acp]. (3R)-3-Hydroxyhexanoyl-[acyl-carrier protein] <=> trans-Hex-2-enoyl-[acp] + H2O (R04954, EC 4.2.1.59). Catalysed by 3-hydroxyacyl-[acyl-carrier-protein] dehydratase: fabZ.
(8) trans-Hex-2-enoyl-[acp] => Hexanoyl-[acp]. Hexanoyl-[acp] + NAD+ <=> trans-Hex-2-enoyl-[acp] + NADH + H+ (R04955, EC 1.3.1.9). Catalysed by enoyl-[acyl-carrier protein] reductase I: fabI. Alternatively: Hexanoyl-[acp] + NADP+ <=> trans-Hex-2-enoyl-[acp] + NADPH + H+ (R04956, EC 1.3.1.10). Catalysed by enoyl-[acyl-carrier protein] reductase I: fabI.
(9) Hexanoyl-[acp] + Malonyl-[acyl-carrier protein] => 3-Oxooctanoyl-[acp]. Hexanoyl-[acp] + Malonyl-[acyl-carrier protein] <=> 3-Oxooctanoyl-[acp] + CO2 + Acyl-carrier protein (R04957, EC 2.3.1.179). Catalysed by 3-oxoacyl-[acyl-carrier-protein] synthase II: fabF.
(10) 3-Oxooctanoyl-[acp] => (3R)-3-Hydroxyoctanoyl-[acyl-carrier protein]. (3R)-3-Hydroxyoctanoyl-[acyl-carrier protein] + NADP+ <=> 3-Oxooctanoyl-[acp] + NADPH + H+ (R04536, EC 1.1.1.100). Catalysed by 3-oxoacyl-[acyl-carrier protein] reductase: fabG_1, fabG_2.
(11) (3R)-3-Hydroxyoctanoyl-[acyl-carrier protein] => trans-Oct-2-enoyl-[acp]. (3R)-3-Hydroxyoctanoyl-[acyl-carrier protein] <=> trans-Oct-2-enoyl-[acp] + H2O (R04537, EC 4.2.1.59). Catalysed by 3-hydroxyacyl-[acyl-carrier-protein] dehydratase: fabZ.
(12) trans-Oct-2-enoyl-[acp] => Octanoyl-[acp]. Octanoyl-[acp] + NAD+ <=> trans-Oct-2-enoyl-[acp] + NADH + H+ (R04958, EC 1.3.1.9). Catalysed by enoyl-[acyl-carrier protein] reductase I: fabI. Alternatively: Octanoyl-[acp] + NADP+ <=> trans-Oct-2-enoyl-[acp] + NADPH + H+ (R04959, EC 1.3.1.10). Catalysed by enoyl-[acyl-carrier protein] reductase I: fabI.
(13) Octanoyl-[acp] + Malonyl-[acyl-carrier protein] => 3-Oxodecanoyl-[acp]. Octanoyl-[acp] + Malonyl-[acyl-carrier protein] <=> 3-Oxodecanoyl-[acp] + CO2 + Acyl-carrier protein (R04960, EC 2.3.1.179). Catalysed by 3-oxoacyl-[acyl-carrier-protein] synthase II: fabF.
(14) 3-Oxodecanoyl-[acp] => (3R)-3-Hydroxydecanoyl-[acyl-carrier protein]. (3R)-3-Hydroxydecanoyl-[acyl-carrier protein] + NADP+ <=> 3-Oxodecanoyl-[acp] + NADPH (R04534, EC 1.1.1.100). Catalysed by 3-oxoacyl-[acyl-carrier protein] reductase: fabG_1, fabG_2.
(15) (3R)-3-Hydroxydecanoyl-[acyl-carrier protein] => trans-Dec-2-enoyl-[acp]. (3R)-3-Hydroxydecanoyl-[acyl-carrier protein] <=> trans-Dec-2-enoyl-[acp] + H2O (R04535, EC 4.2.1.59). Catalysed by 3-hydroxyacyl-[acyl-carrier-protein] dehydratase: fabZ.
(16) trans-Dec-2-enoyl-[acp] => Decanoyl-[acp]. Decanoyl-[acp] + NAD+ <=> trans-Dec-2-enoyl-[acp] + NADH + H+ (R04961, EC 1.3.1.9). Catalysed by enoyl-[acyl-carrier protein] reductase I: fabI. Alternatively: Decanoyl-[acp] + NADP+ <=> trans-Dec-2-enoyl-[acp] + NADPH + H+ (R04962, EC 1.3.1.10). Catalysed by enoyl-[acyl-carrier protein] reductase I: fabI.
(17) Decanoyl-[acp] + Malonyl-[acyl-carrier protein] => 3-Oxododecanoyl-[acp]. Decanoyl-[acp] + Malonyl-[acyl-carrier protein] <=> 3-Oxododecanoyl-[acp] + CO2 + Acyl-carrier protein (R04963, EC 2.3.1.179). Catalysed by 3-oxoacyl-[acyl-carrier-protein] synthase II: fabF.
(18) 3-Oxododecanoyl-[acp] => (3R)-3-Hydroxydodecanoyl-[acyl-carrier protein]. (3R)-3-Hydroxydodecanoyl-[acyl-carrier protein] + NADP+ <=> 3-Oxododecanoyl-[acp] + NADPH + H+ (R04964, EC 1.1.1.100). Catalysed by 3-oxoacyl-[acyl-carrier protein] reductase: fabG_1, fabG_2.
(19) (3R)-3-Hydroxydodecanoyl-[acyl-carrier protein] => trans-Dodec-2-enoyl-[acp]. (3R)-3-Hydroxydodecanoyl-[acyl-carrier protein] <=> trans-Dodec-2-enoyl-[acp] + H2O (R04965, EC 4.2.1.59). Catalysed by 3-hydroxyacyl-[acyl-carrier-protein] dehydratase: fabZ.
(20) trans-Dodec-2-enoyl-[acp] => Dodecanoyl-[acyl-carrier protein]. Dodecanoyl-[acyl-carrier protein] + NAD+ <=> trans-Dodec-2-enoyl-[acp] + NADH + H+ (R04724, EC 1.3.1.9). Catalysed by enoyl-[acyl-carrier protein] reductase I: fabI. Alternatively: Dodecanoyl-[acyl-carrier protein] + NADP+ <=> trans-Dodec-2-enoyl-[acp] + NADPH + H+ (R04725, EC 1.3.1.10). Catalysed by enoyl-[acyl-carrier protein] reductase I: fabI.
(21) Dodecanoyl-[acyl-carrier protein] + Malonyl-[acyl-carrier protein] => 3-Oxotetradecanoyl-[acp]. Dodecanoyl-[acyl-carrier protein] + Malonyl-[acyl-carrier protein] <=> 3-Oxotetradecanoyl-[acp] + CO2 + Acyl-carrier protein (R04726, EC 2.3.1.179). Catalysed by 3-oxoacyl-[acyl-carrier-protein] synthase II: fabF.
(22) 3-Oxotetradecanoyl-[acp] => (3R)-3-Hydroxytetradecanoyl-[acyl-carrier protein]. (3R)-3-Hydroxytetradecanoyl-[acyl-carrier protein] + NADP+ <=> 3-Oxotetradecanoyl-[acp] + NADPH + H+ (R04566, EC 1.1.1.100). Catalysed by 3-oxoacyl-[acyl-carrier protein] reductase: fabG_1, fabG_2.
(23) (3R)-3-Hydroxytetradecanoyl-[acyl-carrier protein] => trans-Tetradec-2-enoyl-[acp]. (3R)-3-Hydroxytetradecanoyl-[acyl-carrier protein] <=> trans-Tetradec-2-enoyl-[acp] + H2O (R04568, EC 4.2.1.59). Catalysed by 3-hydroxyacyl-[acyl-carrier-protein] dehydratase: fabZ.
(24) trans-Tetradec-2-enoyl-[acp] => Tetradecanoyl-[acp]. Tetradecanoyl-[acp] + NAD+ <=> trans-Tetradec-2-enoyl-[acp] + NADH + H+ (R04966, EC 1.3.1.9). Catalysed by enoyl-[acyl-carrier protein] reductase I: fabI. Alternatively: Tetradecanoyl-[acp] + NADP+ <=> trans-Tetradec-2-enoyl-[acp] + NADPH + H+ (R04967, EC 1.3.1.10). Catalysed by enoyl-[acyl-carrier protein] reductase I: fabI.
(25) Tetradecanoyl-[acp] + Malonyl-[acyl-carrier protein] => 3-Oxohexadecanoyl-[acp]. Tetradecanoyl-[acp] + Malonyl-[acyl-carrier protein] <=> 3-Oxohexadecanoyl-[acp] + CO2 + Acyl-carrier protein (R04968, EC 2.3.1.179). Catalysed by 3-oxoacyl-[acyl-carrier-protein] synthase II: fabF.
(26) 3-Oxohexadecanoyl-[acp] => (3R)-3-Hydroxypalmitoyl-[acyl-carrier protein]. (3R)-3-Hydroxypalmitoyl-[acyl-carrier protein] + NADP+ <=> 3-Oxohexadecanoyl-[acp] + NADPH + H+ (R04543, EC 1.1.1.100). Catalysed by 3-oxoacyl-[acyl-carrier protein] reductase: fabG_1, fabG_2.
(27) (3R)-3-Hydroxypalmitoyl-[acyl-carrier protein] => trans-Hexadec-2-enoyl-[acp]. (3R)-3-Hydroxypalmitoyl-[acyl-carrier protein] <=> trans-Hexadec-2-enoyl-[acp] + H2O (R04544, EC 4.2.1.59). Catalysed by 3-hydroxyacyl-[acyl-carrier-protein] dehydratase: fabZ.
(28) trans-Hexadec-2-enoyl-[acp] => Hexadecanoyl-[acp]. Hexadecanoyl-[acp] + NAD+ <=> trans-Hexadec-2-enoyl-[acp] + NADH + H+ (R04969, EC 1.3.1.9). Catalysed by enoyl-[acyl-carrier protein] reductase I: fabI. Alternatively: Hexadecanoyl-[acp] + NADP+ <=> trans-Hexadec-2-enoyl-[acp] + NADPH + H+ (R04970, EC 1.3.1.10). Catalysed by enoyl-[acyl-carrier protein] reductase I: fabI.

Fatty acid biosynthesis, initiation (module M00082, complete in this genome)
(1) Acetyl-CoA => Malonyl-CoA. ATP + Acetyl-CoA + HCO3- <=> ADP + Orthophosphate + Malonyl-CoA (R00742, EC 6.4.1.2). Catalysed by acetyl-CoA carboxylase, biotin carboxylase subunit: accC_1 (NCTC12225_01405), accC_2 (NCTC12225_01486); acetyl-CoA carboxylase carboxyl transferase subunit alpha: accA (NCTC12225_01313); acetyl-CoA carboxylase carboxyl transferase subunit beta: accD (NCTC12225_01312); acetyl-CoA carboxylase biotin carboxyl carrier protein: accB_1 (NCTC12225_01404), accB_2 (NCTC12225_01485).
(2) Malonyl-CoA => Malonyl-[acyl-carrier protein]. Malonyl-CoA + Acyl-carrier protein <=> CoA + Malonyl-[acyl-carrier protein] (R01626, EC 2.3.1.39). Catalysed by [acyl-carrier-protein] S-malonyltransferase: fabD_1 (NCTC12225_01802).
(3) From the substrate of step 1: Acetyl-CoA => Acetyl-[acyl-carrier protein]. Reaction R01624. No gene is listed for this step.
(4) Acetyl-[acyl-carrier protein] + Malonyl-[acyl-carrier protein] => Acetoacetyl-[acp]. Reaction R04355 (fabF), as in step 1 of module M00083.
* Alternative to steps 3-4: Acetyl-CoA + Malonyl-[acyl-carrier protein] => Acetoacetyl-[acp]. Acetyl-CoA + Malonyl-[acyl-carrier protein] <=> Acetoacetyl-[acp] + CoA + CO2 (R10707, EC 2.3.1.180). Catalysed by 3-oxoacyl-[acyl-carrier-protein] synthase III: fabH (NCTC12225_02085).

Further reactions
* (S)-3-Hydroxyhexadecanoyl-CoA <=> 3-Oxopalmitoyl-CoA. (S)-3-Hydroxyhexadecanoyl-CoA + NAD+ <=> 3-Oxopalmitoyl-CoA + NADH + H+ (R04737, EC 1.1.1.35). Catalysed by 3-hydroxyacyl-CoA dehydrogenase: NCTC12225_00210.
* 3-Oxopalmitoyl-CoA <=> Tetradecanoyl-CoA + Acetyl-CoA. Tetradecanoyl-CoA + Acetyl-CoA <=> CoA + 3-Oxopalmitoyl-CoA (R03991, EC 2.3.1.16). Catalysed by acetyl-CoA acyltransferase: thlA (NCTC12225_00209).
* (S)-3-Hydroxytetradecanoyl-CoA <=> 3-Oxotetradecanoyl-CoA. (S)-3-Hydroxytetradecanoyl-CoA + NAD+ <=> 3-Oxotetradecanoyl-CoA + NADH (R04739, EC 1.1.1.35). Catalysed by 3-hydroxyacyl-CoA dehydrogenase: NCTC12225_00210.
* 3-Oxotetradecanoyl-CoA <=> Lauroyl-CoA + Acetyl-CoA. Lauroyl-CoA + Acetyl-CoA <=> CoA + 3-Oxotetradecanoyl-CoA (R03858, EC 2.3.1.16). Catalysed by acetyl-CoA acyltransferase: thlA.
* (S)-3-Hydroxydodecanoyl-CoA <=> 3-Oxododecanoyl-CoA. (S)-3-Hydroxydodecanoyl-CoA + NAD+ <=> 3-Oxododecanoyl-CoA + NADH + H+ (R04741, EC 1.1.1.35). Catalysed by 3-hydroxyacyl-CoA dehydrogenase: NCTC12225_00210.
* 3-Oxododecanoyl-CoA <=> Decanoyl-CoA + Acetyl-CoA. Decanoyl-CoA + Acetyl-CoA <=> CoA + 3-Oxododecanoyl-CoA (R04742, EC 2.3.1.16). Catalysed by acetyl-CoA acyltransferase: thlA.
* (S)-Hydroxydecanoyl-CoA <=> 3-Oxodecanoyl-CoA. (S)-Hydroxydecanoyl-CoA + NAD+ <=> 3-Oxodecanoyl-CoA + NADH + H+ (R04743, EC 1.1.1.35). Catalysed by 3-hydroxyacyl-CoA dehydrogenase: NCTC12225_00210.
* 3-Oxodecanoyl-CoA <=> Octanoyl-CoA + Acetyl-CoA. Octanoyl-CoA + Acetyl-CoA <=> CoA + 3-Oxodecanoyl-CoA (R03778, EC 2.3.1.16). Catalysed by acetyl-CoA acyltransferase: thlA.
* (S)-3-Hydroxyoctanoyl-CoA <=> 3-Oxooctanoyl-CoA. (S)-3-Hydroxyoctanoyl-CoA + NAD+ <=> 3-Oxooctanoyl-CoA + NADH + H+ (R04745, EC 1.1.1.35). Catalysed by 3-hydroxyacyl-CoA dehydrogenase: NCTC12225_00210.
* 3-Oxooctanoyl-CoA <=> Hexanoyl-CoA + Acetyl-CoA. Hexanoyl-CoA + Acetyl-CoA <=> CoA + 3-Oxooctanoyl-CoA (R04747, EC 2.3.1.16). Catalysed by acetyl-CoA acyltransferase: thlA.
* (S)-Hydroxyhexanoyl-CoA <=> 3-Oxohexanoyl-CoA. (S)-Hydroxyhexanoyl-CoA + NAD+ <=> 3-Oxohexanoyl-CoA + NADH + H+ (R04748, EC 1.1.1.35). Catalysed by 3-hydroxyacyl-CoA dehydrogenase: NCTC12225_00210.
* 3-Oxohexanoyl-CoA <=> Butanoyl-CoA + Acetyl-CoA. Acetyl-CoA + Butanoyl-CoA <=> CoA + 3-Oxohexanoyl-CoA (R01177, EC 2.3.1.16, 2.3.1.9). Catalysed by acetyl-CoA C-acetyltransferase: NCTC12225_00111, vraB (NCTC12225_02413); acetyl-CoA acyltransferase: thlA.
* (S)-3-Hydroxybutanoyl-CoA <=> Acetoacetyl-CoA. (S)-3-Hydroxybutanoyl-CoA + NAD+ <=> Acetoacetyl-CoA + NADH + H+ (R01975, EC 1.1.1.35). Catalysed by 3-hydroxyacyl-CoA dehydrogenase: NCTC12225_00210.
* Acetoacetyl-CoA <=> Acetyl-CoA. 2 Acetyl-CoA <=> CoA + Acetoacetyl-CoA (R00238, EC 2.3.1.16, 2.3.1.9). Catalysed by acetyl-CoA C-acetyltransferase: NCTC12225_00111, vraB; acetyl-CoA acyltransferase: thlA.
* Hexadecanoic acid => Palmitoyl-CoA. ATP + Hexadecanoic acid + CoA <=> AMP + Palmitoyl-CoA + Diphosphate (R01280, EC 6.2.1.3). Catalysed by long-chain-fatty-acid---CoA ligase: fadD (NCTC12225_00212), vraA (NCTC12225_02414).
* Hexadecanoyl-[acp] => 3-Oxostearoyl-[acp]. Hexadecanoyl-[acp] + Malonyl-[acyl-carrier protein] <=> 3-Oxostearoyl-[acp] + Acyl-carrier protein + CO2 (R07762, EC 2.3.1.179). Catalysed by 3-oxoacyl-[acyl-carrier-protein] synthase II: fabF.
* 3-Oxostearoyl-[acp] => (3R)-3-Hydroxyoctadecanoyl-[acyl-carrier protein]. 3-Oxostearoyl-[acp] + NADPH + H+ <=> (3R)-3-Hydroxyoctadecanoyl-[acyl-carrier protein] + NADP+ (R07763, EC 1.1.1.100). Catalysed by 3-oxoacyl-[acyl-carrier protein] reductase: fabG_1, fabG_2.
* (3R)-3-Hydroxyoctadecanoyl-[acyl-carrier protein] => (2E)-Octadecenoyl-[acp]. (3R)-3-Hydroxyoctadecanoyl-[acyl-carrier protein] <=> (2E)-Octadecenoyl-[acp] + H2O (R07764, EC 2.3.1.-, 4.2.1.-). Catalysed by 3-hydroxyacyl-[acyl-carrier-protein] dehydratase: fabZ.
* (2E)-Octadecenoyl-[acp] => Octadecanoyl-[acyl-carrier protein]. (2E)-Octadecenoyl-[acp] + NADH + H+ <=> Octadecanoyl-[acyl-carrier protein] + NAD+ (R07765, EC 1.3.1.9). Catalysed by enoyl-[acyl-carrier protein] reductase I: fabI.

Modules complete in this genome
* beta-Oxidation, acyl-CoA synthesis (M00086)
* Fatty acid biosynthesis, initiation (M00082)
* Fatty acid biosynthesis, elongation (M00083)
